One subsystem of Path2Models BMID000000140567, a genome-scale metabolic model of Mycoplasma hyopneumoniae (strain 232): 1 reaction.
The model assigns no subsystems; reactions are grouped by the KEGG pathway of their KEGG reaction, so a group may be only a fragment of its pathway. Arrows are two-way because the pipeline did not curate directions.

1. acetaldehyde:NAD+ oxidoreductase (CoA-acetylating), EC 1.2.1.10
   H(+) + NADH(2-) + acetyl-CoA(4-) <=> CoA + acetaldehyde + NAD(+)  (intracellular)
   KEGG R00228

Subsystem: Benzoate degradation